One subsystem of Lactobacillus rhamnosus strain ASCC 1521 (Tjmoutinho/Lactobacillus), a genome-scale metabolic model of Lacticaseibacillus rhamnosus: 15 reactions and 18 genes.
The model file names no subsystems; reactions are grouped by the subsystem or pathway that their identifiers have in BiGG, VMH, KEGG or MetaCyc, so a group may be only a fragment of its pathway.

- ATP + L-Arabinose <=> ADP + H+ + beta-L-Arabinose 1-phosphate in the cytosol. ATP:L-arabinose 1-phosphotransferase (EC 2.7.1.46), encoded by 47715_._211_._peg_._715.
- CDPparatose <=> CDPtyvelose in the cytosol. CDP-3,6-dideoxy-D-glucose 2-epimerase (EC 5.1.3.10), encoded by 47715_._211_._peg_._1898.
- N-Acetyl-D-glucosamine 6-phosphate <=> N-Acetyl-D-glucosamine1-phosphate in the cytosol. N-Acetyl-D-glucosamine 1-phosphate 1,6-phosphomutase (EC 5.4.2.3), encoded by 47715_._211_._peg_._2716 or 47715_._211_._peg_._520.
- UTP + N-Acetyl-D-glucosamine1-phosphate <=> PPi + UDP-N-acetylglucosamine in the cytosol. UTP:N-acetyl-alpha-D-glucosamine-1-phosphate uridylyltransferase (EC 2.7.7.23), encoded by (47715_._211_._peg_._611 and 47715_._211_._peg_._611) or 47715_._211_._peg_._1926.
- H2O + UDP-N-acetylglucosamine => UDP + N-Acetyl-D-mannosamine in the cytosol. UDP-N-acetyl-D-glucosamine 2-epimerase (EC 3.2.1.183, 5.1.3.14), encoded by 47715_._211_._peg_._1898.
- UDP-N-acetylglucosamine <=> UDP-N-acetyl-D-galactosamine in the cytosol. UDP-N-acetyl-D-glucosamine 4-epimerase (EC 5.1.3.2, 5.1.3.7), encoded by 47715_._211_._peg_._1903 or 47715_._211_._peg_._373.
- UDP-N-acetylglucosamine <=> UDP-N-acetyl-D-mannosamine in the cytosol. UDP-N-acetyl-D-glucosamine 2-epimerase (EC 5.1.3.14), encoded by 47715_._211_._peg_._1898.
- UDP-N-acetylglucosamine + Phosphoenolpyruvate <=> Phosphate + UDP-N-acetylglucosamine enolpyruvate in the cytosol. Phosphoenolpyruvate:UDP-N-acetyl-D-glucosamine 1-carboxyvinyl-transferase (EC 2.5.1.7), encoded by 47715_._211_._peg_._592.
- NADP + UDP-MurNAc <=> NADPH + H+ + UDP-N-acetylglucosamine enolpyruvate in the cytosol. UDP-N-acetylmuramate:NADP+ oxidoreductase (EC 1.1.1.158, 1.3.1.98), encoded by 47715_._211_._peg_._1450.
- H2O + N-Acetyl-D-glucosamine 6-phosphate <=> Acetate + D-Glucosamine phosphate in the cytosol. N-Acetyl-D-glucosamine-6-phosphate amidohydrolase (EC 3.5.1.25), encoded by 47715_._211_._peg_._1183 or 47715_._211_._peg_._2736.
- H2O + D-Glucosamine phosphate => NH3 + D-fructose-6-phosphate in the cytosol. D-glucosamine-6-phosphate aminohydrolase (ketol isomerizing) (EC 3.5.99.6), encoded by 47715_._211_._peg_._2652.
- D-Glucosamine1-phosphate <=> D-Glucosamine phosphate in the cytosol. D-Glucosamine 1-phosphate 1,6-phosphomutase (EC 5.4.2.10), encoded by 47715_._211_._peg_._1393 or 47715_._211_._peg_._1466 or 47715_._211_._peg_._1467.
- UDP-glucose <=> H2O + UDP-4-oxo-6-deoxy-D-glucose in the cytosol. UDP-glucose 4,6-hydro-lyase (UDP-4-dehydro-6-deoxy-D-glucose-forming) (EC 4.2.1.76), encoded by 47715_._211_._peg_._2194.
- Acetyl-CoA + D-Glucosamine1-phosphate => CoA + H+ + N-Acetyl-D-glucosamine1-phosphate in the cytosol. Acetyl-CoA:D-glucosamine-1-phosphate N-acetyltransferase (EC 2.3.1.157), encoded by 47715_._211_._peg_._611 and 47715_._211_._peg_._611.
- ATP + D-Galacturonate <=> ADP + H+ + D-Galacturonate 1-phosphate in the cytosol. ATP:D-galacturonate 1-phosphotransferase (EC 2.7.1.44), encoded by 47715_._211_._peg_._1032.

Subsystem: Amino sugar and nucleotide sugar metabolism